One subsystem of AGORA2 Campylobacter jejuni str NCCP No 15742, a genome-scale metabolic model of Campylobacter jejuni str NCCP No 15742, version 2.01: 3 reactions and 3 genes.

reaction | equation | compartment | EC | gene rule | PMID
6, 7-Dihydropteridine Reductase | 6,7-dihydrobiopterin + proton + Nicotinamide adenine dinucleotide - reduced => Nicotinamide adenine dinucleotide + 5,6,7,8-tetrahydrobiopterin | cytosol | 1.5.1.34 | H463_RS0105285 or H463_RS0105290 | -
GTP Cyclohydrolase I | GTP + Water => 7,8-dihydroneopterin 3-triphosphate(4-) + Formate + proton | cytosol | 3.5.4.16 | 1293289.3.189_1.peg | -
NADPH:6, 7-Dihydropteridine Oxidoreductase Ec:1.5.1.34 | 6,7-dihydrobiopterin + proton + Nicotinamide adenine dinucleotide phosphate - reduced => Nicotinamide adenine dinucleotide phosphate + 5,6,7,8-tetrahydrobiopterin | cytosol | - | H463_RS0105290 or H463_RS0105285 | -

Subsystem: Tetrahydrobiopterin metabolism